Lactobacillus rhamnosus GG ATCC 53103 (Tjmoutinho/Lactobacillus): Riboflavin metabolism
Organism: Lacticaseibacillus rhamnosus GG
3 reactions and 2 genes.
The model file names no subsystems; reactions are grouped by the subsystem or pathway that their identifiers have in BiGG, VMH, KEGG or MetaCyc, so a group may be only a fragment of its pathway.

reaction | equation | compartment | EC | gene rule | PMID
rxn00392_c: ATP:riboflavin 5'-phosphotransferase | ATP + Riboflavin <-> ADP + FMN + H+ | cytosol | 2.7.1.26 | 568703_._30_._peg_._1608 and 568703_._30_._peg_._1608 | -
rxn00122_c: ATP:FMN adenylyltransferase | ATP + FMN -> PPi + FAD | cytosol | 2.7.7.2 | 568703_._30_._peg_._1608 and 568703_._30_._peg_._1608 | -
rxn02475_c: 2,5-Diamino-6-hydroxy-4-(5-phosphoribosylamino)-pyrimidine 2-aminohydrolase | H2O + H+ + 2,5-Diamino-6-(5'-phosphoribosylamino)-4-pyrimidineone -> NH3 + 5-Amino-6--5-phosphoribosylaminouracil | cytosol | 3.5.4.26 | 568703_._30_._peg_._1136 | -

Genes: 568703_._30_._peg_._1608, 568703_._30_._peg_._1136